2702.479 (emmamglass/bacterialvaginosis_interactions): Pantothenate and CoA biosynthesis
Organism: Gardnerella vaginalis
10 reactions and 6 genes.
The model file names no subsystems; reactions are grouped by the subsystem or pathway that their identifiers have in BiGG, VMH, KEGG or MetaCyc, so a group may be only a fragment of its pathway.
The model names genes by KEGG entries, such as gvh:HMPREF9231_0309. These are probably homologs, not this organism's own genes.

- apo-ACP + CoA ⇌ Adenosine 3-5-bisphosphate + ACP in the cytosol. CoA:apo-[acyl-carrier-protein] pantetheinephosphotransferase (EC 2.7.8.-, 2.7.8.7), encoded by gvh:HMPREF9231_0309.
- Pantetheine + ATP ⇌ Phosphopantetheine + ADP + H+ in the cytosol. ATP:pantothenate 4'-phosphotransferase (EC 2.7.1.33, 2.7.1.34), encoded by gvh:HMPREF9231_0649.
- ATP + Phosphopantetheine → Dephospho-CoA + PPi in the cytosol. Pantetheine-Phosphate Adenylyltransferase (EC 2.7.7.3), encoded by gvh:HMPREF9231_0402.
- ATP + Dephospho-CoA → ADP + CoA + H+ in the cytosol. Dephospho-Coa Kinase (EC 2.7.1.24), encoded by gvg:HMPREF0421_20978.
- N-Pantothenoylcysteine + ATP ⇌ (R)-4'-Phosphopantothenoyl-L-cysteine + ADP + H+ in the cytosol. ATP:pantothenate 4'-phosphotransferase (EC 2.7.1.33), encoded by gvh:HMPREF9231_0649.
- H2O + Pantetheine ⇌ PAN + Cysteamine in the cytosol. (R)-pantetheine amidohydrolase (EC 3.5.1.92), no gene assigned.
- PAN + ATP ⇌ 4-phosphopantothenate + ADP + H+ in the cytosol. ATP:pantothenate 4'-phosphotransferase (EC 2.7.1.33), encoded by gvh:HMPREF9231_0649.
- H2O + PAN ⇌ beta-Alanine + Pantoate in the cytosol. Pantothenate amidohydrolase (EC 3.5.1.22), no gene assigned.
- Pantoate + NADP ⇌ 2-Dehydropantoate + NADPH + H+ in the cytosol. (R)-Pantoate:NADP+ 2-oxidoreductase (EC 1.1.1.169), encoded by gvh:HMPREF9231_0081 or gvg:HMPREF0421_20203.
- H2O + 3-Methyl-2-oxobutanoate + 5-10-Methylenetetrahydrofolate ⇌ Tetrahydrofolate + 2-Dehydropantoate in the cytosol. 5,10-Methylenetetrahydrofolate:3-Methyl-2-Oxobutanoate Hydroxymethyltransferase (EC 2.1.2.11), no gene assigned.